dipicolinate biosynthesis in an organism or community that the file does not name
Subsystem of Rectum.out.p_ctg.gfa.seq.fa.len.circular.fa.121 (ParkinsonLab/ChickenGIT_modeling), a genome-scale metabolic model of an organism or community that the file does not name. It holds 3 reactions and 2 genes.

1. ATP:L-aspartate 4-phosphotransferase (rxn00337_c0), EC 2.7.2.4
   ATP + L-Aspartate ⇌ ADP + 4-Phospho-L-aspartate  (cytosol)

2. L-Aspartate-4-semialdehyde:NADP+ oxidoreductase (phosphorylating) (rxn01643_c0), EC 1.2.1.11
   Phosphate + NADP + L-Aspartate4-semialdehyde ⇌ H+ + NADPH + 4-Phospho-L-aspartate  (cytosol)
   Genes: Rectum_out_p_ctg_gfa_seq_fa_len_circular_754590_755555

3. L-Aspartate-4-semialdehyde hydro-lyase (adding pyruvate and cyclizing) (rxn01644_c0), EC 4.3.3.7, 4.2.1.52
   Pyruvate + L-Aspartate4-semialdehyde → H2O + H+ + (2S,4S)-4-Hydroxy-2,3,4,5-tetrahydrodipicolinate  (cytosol)
   Genes: Rectum_out_p_ctg_gfa_seq_fa_len_circular_629067_629885

Genes: Rectum_out_p_ctg_gfa_seq_fa_len_circular_754590_755555, Rectum_out_p_ctg_gfa_seq_fa_len_circular_629067_629885